Carbohydrates and related molecules in an organism or community that the file does not name
Subsystem of SRR9222310.asm1 (Gibbons-Lab/2021_microbiome_course_data), a genome-scale metabolic model of an organism or community that the file does not name. It holds 10 reactions and 7 genes.
The model file names no subsystems; reactions are grouped by the subsystem or pathway that their identifiers have in BiGG, VMH, KEGG or MetaCyc, so a group may be only a fragment of its pathway.

- Aminoacetaldehyde C2H5NO + H2O + NAD+ → Glycine + 2 H+ + NADH in the cytosol. Aldehyde dehydrogenase  aminoacetaldehyde  NAD, no gene assigned.
- L-Arabinose + H+ + NADPH ⇌ L Arabinitol + NADP+ in the cytosol. Arabinose reductase (EC 1.1.1.2, 1.1.1.21), encoded by k141_64_41.
- Cellobiose + H2O → 2 D-Glucose in the extracellular space. Beta glucosidase  cellobiose (EC 3.2.1.21, 3.2.1.74), encoded by k141_54_65 or k141_54_74.
- H2O + Alpha Methyl D glucoside → D-Glucose + Methanol in the extracellular space. Beta glucosidase  methyl alpha D glucoside (EC 3.2.1.21), encoded by k141_54_65.
- H2O + Beta Methylglucoside → D-Glucose + Methanol in the extracellular space. Beta glucosidase (EC 3.2.1.21), encoded by k141_54_65.
- Formamide + H2O → Formate + Ammonium in the cytosol. FORAMD (EC 3.5.1.49), encoded by k141_71_32.
- 2-Inosose + ATP → ADP + Dihydroxyacetone phosphate + 2 H+ + Malonate semialdehyde in the cytosol. Inositol catabolic reactions  lumped, encoded by k141_49_13.
- Dextrin + 2 H2O → 2 D-Glucose in the cytosol. Maltodextrin glucosidase  dextrin, encoded by k141_64_50.
- H2O + Salicin 6-phosphate → 2 Hydroxymethyl phenol + D-Glucose 6-phosphate in the cytosol. Salicin 6 phosphate glucohydrolase (EC 3.2.1.86), encoded by k141_54_74.
- H+ + L-tartrate → CO2 + (R)-Glycerate in the cytosol. Tartrate decarboxylase (EC 4.1.1.73), encoded by k141_68_469.

Genes: k141_64_41, k141_54_65, k141_54_74, k141_71_32, k141_49_13, k141_64_50, k141_68_469